One subsystem of 2702.466 (emmamglass/bacterialvaginosis_interactions), a genome-scale metabolic model of Gardnerella vaginalis: 8 reactions and 3 genes.
The model file names no subsystems; reactions are grouped by the subsystem or pathway that their identifiers have in BiGG, VMH, KEGG or MetaCyc, so a group may be only a fragment of its pathway.
Identifiers like gvh:HMPREF9231_1112 are KEGG genes, often of other species, which seem to stand in for this genome's matching genes.

reaction | equation | compartment | EC | gene rule | PMID
Dihydroneopterin Aldolase | Dihydroneopterin <=> Glycolaldehyde + 6-hydroxymethyl dihydropterin | cytosol | 4.1.2.25 | gvh:HMPREF9231_1112 | -
2-amino-4-hydroxy-6-hydroxymethyldihydropteridine diphosphokinase | 6-hydroxymethyl dihydropterin + ATP <=> 2-Amino-4-hydroxy-6-hydroxymethyl-7-8-dihydropteridinediphosphate + AMP + 2 H+ | cytosol | 2.7.6.3 | gvh:HMPREF9231_1112 | -
2-Amino-4-hydroxy-6-hydroxymethyl-7,8-dihydropteridine:4- | ABEE + 6-hydroxymethyl dihydropterin <=> H2O + Dihydropteroate | cytosol | 2.5.1.15 | - | -
7,8-dihydrofolate synthetase | Dihydropteroate + ATP + L-Glutamate => ADP + Phosphate + H+ + Dihydrofolate | cytosol | 6.3.2.12, 6.3.2.17 | gvg:HMPREF0421_21186 | -
Gtp 8,9-Hydrolase | H2O + GTP => Formamidopyrimidine nucleoside triphosphate + H+ | cytosol | 3.5.4.16 | fmo:C4N19_01830 | -
Formamidopyrimidine Nucleoside Triphosphate Amidohydrolase | H2O + Formamidopyrimidine nucleoside triphosphate <=> 2,5-Diaminopyrimidine nucleoside triphosphate + Formate + H+ | cytosol | 3.5.4.16 | fmo:C4N19_01830 | -
2,5-Diaminopyrimidine Nucleoside Triphosphate Mutase | 2,5-Diaminopyrimidine nucleoside triphosphate <=> 2,5-Diamino-6-(5'-triphosphoryl-3',4'-trihydroxy-2'-oxopentyl)- amino-4-oxopyrimidine | cytosol | 3.5.4.16 | fmo:C4N19_01830 | -
2-Amino-4-Hydroxy-6-(Erythro-1,2,3-Trihydroxypropyl) Dihydropteridine Triphosphate Hydrolase | 2,5-Diamino-6-(5'-triphosphoryl-3',4'-trihydroxy-2'-oxopentyl)- amino-4-oxopyrimidine => 7,8-Dihydroneopterin 3'-triphosphate + H2O | cytosol | 3.5.4.16 | fmo:C4N19_01830 | -

Genes: gvh:HMPREF9231_1112, fmo:C4N19_01830, gvg:HMPREF0421_21186

Subsystem: Folate biosynthesis